Result_M_acetivorans_iMB745 (ankueken/SCC): Anaplerotic Reactions
Organism: Methanosarcina acetivorans C2A
7 reactions and 5 genes.
The model file names no subsystems; reactions are grouped by the subsystem or pathway that their identifiers have in BiGG, VMH, KEGG or MetaCyc, so a group may be only a fragment of its pathway.

1. Inorganic diphosphatase, EC 3.6.1.1
   H2O + Diphosphate → H+ + 2 Phosphate  (cytosol)
   Genes: MA_RS13950

2. Inorganic triphosphatase, EC 3.6.1.25
   H2O + Inorganic triphosphate → H+ + Phosphate + Diphosphate  (cytosol)
   Genes: MA_RS00425 or MA_RS12185

3. Phosphoenolpyruvate carboxylase, EC 4.1.1.31
   CO2 + H2O + Phosphoenolpyruvate → H+ + Oxaloacetate + Phosphate  (cytosol)
   Genes: ppcA

4. ME1 rev, EC 1.1.1.38, 1.1.1.39
   mal-L + NAD+ → CO2 + NADH + Pyruvate  (cytosol)
   Genes: MA_RS09010

5. ME1 rev, EC 1.1.1.38, 1.1.1.39
   CO2 + NADH + Pyruvate → mal-L + NAD+  (cytosol)
   Genes: MA_RS09010

6. Malic enzyme (NADP), EC 1.1.1.40
   mal-L + NADP+ → CO2 + NADPH + Pyruvate  (cytosol)
   Genes: MA_RS09010

7. Malic enzyme (NADP), EC 1.1.1.40
   CO2 + NADPH + Pyruvate → mal-L + NADP+  (cytosol)
   Genes: MA_RS09010